Organism: Rattus norvegicus
Category: Metabolic
Propagated by homology from PW020444

Reactions among these elements
1. Dihydroxyacetone phosphate + NADH => Glycerol 3-phosphate + NAD; catalyst: Glycerol-3-phosphate dehydrogenase [NAD(+)], cytoplasmic
2. Docosanoyl-CoA + Glycerol 3-phosphate => Coenzyme A + LysoPA(22:0/0:0); catalyst: Glycerol-3-phosphate acyltransferase (Gpat2)
3. LysoPA(22:0/0:0) + Eicosanoyl-CoA => Coenzyme A + PA(22:0/20:0); catalyst: 1-Acyl-sn-glycerol-3-phosphate acyltransferase
4. PA(22:0/20:0) + Water => DG(22:0/20:0/0:0) + Phosphate; catalyst: Phosphatidate phosphatase
5. DG(22:0/20:0/0:0) + Palmitoleyl-CoA => TG(22:0/20:0/16:1(9Z)) + Coenzyme A; catalyst: Diacylglycerol O-acyltransferase

Proteins
Glycerol-3-phosphate dehydrogenase [NAD(+)], cytoplasmic (Gpd1, Q5I0F4)

Metabolites
Coenzyme A; DG(22:0/20:0/0:0); Dihydroxyacetone phosphate; Docosanoyl-CoA; Eicosanoyl-CoA; Glycerol 3-phosphate; Hydrogen Ion; LysoPA(22:0/0:0); NAD; NADH; PA(22:0/20:0); Palmitoleyl-CoA; Phosphate; TG(22:0/20:0/16:1(9Z)); Water

Description
A triglyceride (TG, triacylglycerol, TAG, or triacylglyceride) is an ester derived from glycerol and three fatty acids. Triglycerides are the main constituents of body fat in humans and other animals, as well as vegetable fat. They are also present in the blood to enable the bidirectional transference of adipose fat and blood glucose from the liver, and are a major component of human skin oils. (Wikipedia) De novo biosynthesis of triglycerides is also known as the phosphatidic acid pathway, and it is mainly associated with the liver and adipose tissue. All membrane-localized enzymes are coloured dark green in the image. First, dihydroxyacetone phosphate (or glycerone phosphate) from glycolysis is used by the cytosolic enzyme glycerol-3-phosphate dehydrogenase [NAD(+)] to synthesize sn-glycerol 3-phosphate. Second, the mitochondrial outer membrane enzyme glycerol-3-phosphate acyltransferase esterifies an acyl-group to the sn-1 position of sn-glycerol 3-phosphate to form 1-acyl-sn-glycerol 3-phosphate (lysophosphatidic acid or LPA). The next three steps are localized to the endoplasmic reticulum membrane. The enzyme 1-acyl-sn-glycerol-3-phosphate acyltransferase converts LPA into phosphatidic acid (1,2-diacyl-sn-glycerol 3-phosphate) by esterifying an acyl-group to the sn-2 position of the glycerol backbone. Next, magnesium-dependent phosphatidate phosphatase catalyzes the conversion of phosphatidic acid into diacylglycerol. Last, the enzyme diacylglycerol O-acyltransferase synthesizes triacylglycerol from diacylglycerol and a fatty acyl-CoA.

Pathway: De Novo Triacylglycerol Biosynthesis TG(22:0/20:0/16:1(9Z)) (PW171101)